Metabolic pathways - Paraburkholderia megapolitana (part 2 of 10)
KEGG pathway pmeg01100
Organism: Paraburkholderia megapolitana (Prokaryotes > Bacteria > Betaproteobacteria > Paraburkholderia)
The steps and any description are KEGG's general ones. This genome's genes are matched to them by orthology.

De novo purine biosynthesis, PRPP + glutamine => IMP (module M00048, complete in this genome):
1) 5-Phospho-alpha-D-ribose 1-diphosphate + L-Glutamine <=> 5-Phosphoribosylamine. 5-Phosphoribosylamine + Diphosphate + L-Glutamate <=> L-Glutamine + 5-Phospho-alpha-D-ribose 1-diphosphate + H2O (R01072, EC 2.4.2.14). Catalysed by amidophosphoribosyltransferase: purF (FNZ07_06205).
2) 5-Phosphoribosylamine <=> 5'-Phosphoribosylglycinamide. ATP + 5-Phosphoribosylamine + Glycine <=> ADP + Orthophosphate + 5'-Phosphoribosylglycinamide (R04144, EC 6.3.4.13). Catalysed by phosphoribosylamine---glycine ligase: purD (FNZ07_19455).
3) 5'-Phosphoribosylglycinamide <=> 5'-Phosphoribosyl-N-formylglycinamide. Formate + ATP + 5'-Phosphoribosylglycinamide <=> ADP + Orthophosphate + 5'-Phosphoribosyl-N-formylglycinamide (R06974, EC 6.3.1.21). Catalysed by phosphoribosylglycinamide formyltransferase 2: purT (FNZ07_19325).
4) 5'-Phosphoribosyl-N-formylglycinamide <=> 2-(Formamido)-N1-(5'-phosphoribosyl)acetamidine. ATP + 5'-Phosphoribosyl-N-formylglycinamide + L-Glutamine + H2O <=> ADP + Orthophosphate + 2-(Formamido)-N1-(5'-phosphoribosyl)acetamidine + L-Glutamate (R04463, EC 6.3.5.3). Catalysed by phosphoribosylformylglycinamidine synthase: purL (FNZ07_22700).
5) 2-(Formamido)-N1-(5'-phosphoribosyl)acetamidine <=> Aminoimidazole ribotide. ATP + 2-(Formamido)-N1-(5'-phosphoribosyl)acetamidine <=> ADP + Orthophosphate + Aminoimidazole ribotide (R04208, EC 6.3.3.1). Catalysed by phosphoribosylformylglycinamidine cyclo-ligase: FNZ07_12960, purM (FNZ07_16415).
6) Aminoimidazole ribotide <=> 5-Carboxyamino-1-(5-phospho-D-ribosyl)imidazole. ATP + Aminoimidazole ribotide + HCO3- <=> ADP + Orthophosphate + 5-Carboxyamino-1-(5-phospho-D-ribosyl)imidazole (R07404, EC 6.3.4.18). Catalysed by 5-(carboxyamino)imidazole ribonucleotide synthase: FNZ07_29955.
7) 5-Carboxyamino-1-(5-phospho-D-ribosyl)imidazole <=> 1-(5-Phospho-D-ribosyl)-5-amino-4-imidazolecarboxylate (R07405, EC 5.4.99.18). Catalysed by 5-(carboxyamino)imidazole ribonucleotide mutase: purE (FNZ07_29960).
8) 1-(5-Phospho-D-ribosyl)-5-amino-4-imidazolecarboxylate <=> 1-(5'-Phosphoribosyl)-5-amino-4-(N-succinocarboxamide)-imidazole. ATP + 1-(5-Phospho-D-ribosyl)-5-amino-4-imidazolecarboxylate + L-Aspartate <=> ADP + Orthophosphate + 1-(5'-Phosphoribosyl)-5-amino-4-(N-succinocarboxamide)-imidazole (R04591, EC 6.3.2.6). Catalysed by phosphoribosylaminoimidazole-succinocarboxamide synthase: FNZ07_29965.
9) 1-(5'-Phosphoribosyl)-5-amino-4-(N-succinocarboxamide)-imidazole <=> 1-(5'-Phosphoribosyl)-5-amino-4-imidazolecarboxamide. 1-(5'-Phosphoribosyl)-5-amino-4-(N-succinocarboxamide)-imidazole <=> Fumarate + 1-(5'-Phosphoribosyl)-5-amino-4-imidazolecarboxamide (R04559, EC 4.3.2.2). Catalysed by adenylosuccinate lyase: purB (FNZ07_15990).
10) 1-(5'-Phosphoribosyl)-5-amino-4-imidazolecarboxamide <=> 1-(5'-Phosphoribosyl)-5-formamido-4-imidazolecarboxamide. 10-Formyltetrahydrofolate + 1-(5'-Phosphoribosyl)-5-amino-4-imidazolecarboxamide <=> Tetrahydrofolate + 1-(5'-Phosphoribosyl)-5-formamido-4-imidazolecarboxamide (R04560, EC 2.1.2.3). Catalysed by phosphoribosylaminoimidazolecarboxamide formyltransferase / IMP cyclohydrolase: purH (FNZ07_16105).
11) 1-(5'-Phosphoribosyl)-5-formamido-4-imidazolecarboxamide <=> IMP. IMP + H2O <=> 1-(5'-Phosphoribosyl)-5-formamido-4-imidazolecarboxamide (R01127, EC 3.5.4.10). Catalysed by phosphoribosylaminoimidazolecarboxamide formyltransferase / IMP cyclohydrolase: purH.

Histidine biosynthesis, PRPP => histidine (module M00026, complete in this genome):
1) 5-Phospho-alpha-D-ribose 1-diphosphate <=> 1-(5-Phospho-D-ribosyl)-ATP. 1-(5-Phospho-D-ribosyl)-ATP + Diphosphate <=> ATP + 5-Phospho-alpha-D-ribose 1-diphosphate (R01071, EC 2.4.2.17). Catalysed by ATP phosphoribosyltransferase: FNZ07_31410; ATP phosphoribosyltransferase regulatory subunit: FNZ07_25120.
2) 1-(5-Phospho-D-ribosyl)-ATP <=> Phosphoribosyl-AMP. 1-(5-Phospho-D-ribosyl)-ATP + H2O <=> Phosphoribosyl-AMP + Diphosphate (R04035, EC 3.6.1.31). Catalysed by phosphoribosyl-ATP pyrophosphohydrolase: FNZ07_31365.
3) Phosphoribosyl-AMP <=> 5-(5-Phospho-D-ribosylaminoformimino)-1-(5-phosphoribosyl)-imidazole-4-carboxamide. Phosphoribosyl-AMP + H2O <=> 5-(5-Phospho-D-ribosylaminoformimino)-1-(5-phosphoribosyl)-imidazole-4-carboxamide (R04037, EC 3.5.4.19). Catalysed by phosphoribosyl-AMP cyclohydrolase: hisI (FNZ07_31370).
4) 5-(5-Phospho-D-ribosylaminoformimino)-1-(5-phosphoribosyl)-imidazole-4-carboxamide <=> N-(5'-Phospho-D-1'-ribulosylformimino)-5-amino-1-(5''-phospho-D-ribosyl)-4-imidazolecarboxamide (R04640, EC 5.3.1.16). Catalysed by phosphoribosylformimino-5-aminoimidazole carboxamide ribotide isomerase: hisA (FNZ07_31380).
5) N-(5'-Phospho-D-1'-ribulosylformimino)-5-amino-1-(5''-phospho-D-ribosyl)-4-imidazolecarboxamide <=> D-erythro-1-(Imidazol-4-yl)glycerol 3-phosphate. N-(5'-Phospho-D-1'-ribulosylformimino)-5-amino-1-(5''-phospho-D-ribosyl)-4-imidazolecarboxamide + L-Glutamine <=> D-erythro-1-(Imidazol-4-yl)glycerol 3-phosphate + 1-(5'-Phosphoribosyl)-5-amino-4-imidazolecarboxamide + L-Glutamate (R04558, EC 4.3.2.10). Catalysed by imidazole glycerol-phosphate synthase subunit HisF: hisF (FNZ07_31375); imidazole glycerol-phosphate synthase subunit HisH: hisH (FNZ07_31385).
6) D-erythro-1-(Imidazol-4-yl)glycerol 3-phosphate <=> 3-(Imidazol-4-yl)-2-oxopropyl phosphate. D-erythro-1-(Imidazol-4-yl)glycerol 3-phosphate <=> 3-(Imidazol-4-yl)-2-oxopropyl phosphate + H2O (R03457, EC 4.2.1.19). Catalysed by imidazoleglycerol-phosphate dehydratase: hisB (FNZ07_31395).
7) 3-(Imidazol-4-yl)-2-oxopropyl phosphate <=> L-Histidinol phosphate. L-Histidinol phosphate + 2-Oxoglutarate <=> 3-(Imidazol-4-yl)-2-oxopropyl phosphate + L-Glutamate (R03243, EC 2.6.1.9). Catalysed by histidinol-phosphate aminotransferase: FNZ07_15525, FNZ07_27985, FNZ07_31400.
8) L-Histidinol phosphate <=> L-Histidinol. L-Histidinol phosphate + H2O <=> L-Histidinol + Orthophosphate (R03013, EC 3.1.3.15). Catalysed by histidinol-phosphatase: FNZ07_15140, FNZ07_16400.
9) L-Histidinol <=> L-Histidinal. L-Histidinol + NAD+ <=> L-Histidinal + NADH + H+ (R03012, EC 1.1.1.23). Catalysed by histidinol dehydrogenase: hisD (FNZ07_31405).
10) L-Histidinal <=> L-Histidine. L-Histidinal + H2O + NAD+ <=> L-Histidine + NADH + H+ (R01163, EC 1.1.1.23). Catalysed by histidinol dehydrogenase: hisD.

Lysine biosynthesis, succinyl-DAP pathway, aspartate => lysine (module M00016, complete in this genome):
1) L-Aspartate <=> 4-Phospho-L-aspartate. ATP + L-Aspartate <=> ADP + 4-Phospho-L-aspartate (R00480, EC 2.7.2.4). Catalysed by aspartate kinase: FNZ07_24990.
2) 4-Phospho-L-aspartate <=> L-Aspartate 4-semialdehyde. L-Aspartate 4-semialdehyde + Orthophosphate + NADP+ <=> 4-Phospho-L-aspartate + NADPH + H+ (R02291, EC 1.2.1.11). Catalysed by aspartate-semialdehyde dehydrogenase: asd (FNZ07_06105).
3) L-Aspartate 4-semialdehyde <=> (2S,4S)-4-Hydroxy-2,3,4,5-tetrahydrodipicolinate. L-Aspartate 4-semialdehyde + Pyruvate <=> (2S,4S)-4-Hydroxy-2,3,4,5-tetrahydrodipicolinate + H2O (R10147, EC 4.3.3.7). Catalysed by 4-hydroxy-tetrahydrodipicolinate synthase: dapA (FNZ07_00025), FNZ07_04270, FNZ07_04510, dapA (FNZ07_08595), FNZ07_09880, dapA (FNZ07_20445), FNZ07_25205.
4) (2S,4S)-4-Hydroxy-2,3,4,5-tetrahydrodipicolinate <=> 2,3,4,5-Tetrahydrodipicolinate. 2,3,4,5-Tetrahydrodipicolinate + NAD+ + H2O <=> (2S,4S)-4-Hydroxy-2,3,4,5-tetrahydrodipicolinate + NADH + H+ (R04198, EC 1.17.1.8). Catalysed by 4-hydroxy-tetrahydrodipicolinate reductase: dapB (FNZ07_15925), dapB (FNZ07_23515). Alternatively: 2,3,4,5-Tetrahydrodipicolinate + NADP+ + H2O <=> (2S,4S)-4-Hydroxy-2,3,4,5-tetrahydrodipicolinate + NADPH + H+ (R04199, EC 1.17.1.8). Catalysed by 4-hydroxy-tetrahydrodipicolinate reductase: dapB.
5) 2,3,4,5-Tetrahydrodipicolinate <=> N-Succinyl-2-L-amino-6-oxoheptanedioate. Succinyl-CoA + 2,3,4,5-Tetrahydrodipicolinate + H2O <=> CoA + N-Succinyl-2-L-amino-6-oxoheptanedioate (R04365, EC 2.3.1.117). Catalysed by 2,3,4,5-tetrahydropyridine-2,6-dicarboxylate N-succinyltransferase: dapD (FNZ07_24775), FNZ07_27290.
6) N-Succinyl-2-L-amino-6-oxoheptanedioate <=> N-Succinyl-LL-2,6-diaminoheptanedioate. N-Succinyl-LL-2,6-diaminoheptanedioate + 2-Oxoglutarate <=> N-Succinyl-2-L-amino-6-oxoheptanedioate + L-Glutamate (R04475, EC 2.6.1.17). Catalysed by acetylornithine/N-succinyldiaminopimelate aminotransferase: FNZ07_29265; N-succinyldiaminopimelate aminotransferase: FNZ07_24770.
7) N-Succinyl-LL-2,6-diaminoheptanedioate <=> LL-2,6-Diaminoheptanedioate. N-Succinyl-LL-2,6-diaminoheptanedioate + H2O <=> Succinate + LL-2,6-Diaminoheptanedioate (R02734, EC 3.5.1.18). Catalysed by succinyl-diaminopimelate desuccinylase: dapE (FNZ07_24785).
8) LL-2,6-Diaminoheptanedioate <=> meso-2,6-Diaminoheptanedioate (R02735, EC 5.1.1.7). Catalysed by diaminopimelate epimerase: dapF (FNZ07_14060).
9) meso-2,6-Diaminoheptanedioate <=> L-Lysine. meso-2,6-Diaminoheptanedioate <=> L-Lysine + CO2 (R00451, EC 4.1.1.20). Catalysed by diaminopimelate decarboxylase: lysA (FNZ07_31625).

Heme biosynthesis, plants and bacteria, glutamate => heme (module M00121, complete in this genome):
1) L-Glutamate <=> L-Glutamyl-tRNA(Glu). tRNA(Glu) + L-Glutamate + ATP <=> L-Glutamyl-tRNA(Glu) + Diphosphate + AMP (R05578, EC 6.1.1.17). Catalysed by glutamyl-tRNA synthetase: FNZ07_24935.
2) L-Glutamyl-tRNA(Glu) <=> (S)-4-Amino-5-oxopentanoate. L-Glutamyl-tRNA(Glu) + NADPH + H+ <=> (S)-4-Amino-5-oxopentanoate + tRNA(Glu) + NADP+ (R04109, EC 1.2.1.70). Catalysed by glutamyl-tRNA reductase: FNZ07_31160.
3) (S)-4-Amino-5-oxopentanoate <=> 5-Aminolevulinate. 5-Aminolevulinate <=> (S)-4-Amino-5-oxopentanoate (R02272, EC 5.4.3.8). Catalysed by glutamate-1-semialdehyde 2,1-aminomutase: hemL (FNZ07_28675).
4) 5-Aminolevulinate <=> Porphobilinogen. 2 5-Aminolevulinate <=> Porphobilinogen + 2 H2O (R00036, EC 4.2.1.24). Catalysed by porphobilinogen synthase: hemB (FNZ07_31660).
5) Porphobilinogen <=> Hydroxymethylbilane. 4 Porphobilinogen + H2O <=> Hydroxymethylbilane + 4 Ammonia (R00084, EC 2.5.1.61). Catalysed by hydroxymethylbilane synthase: hemC (FNZ07_18855).
6) Hydroxymethylbilane <=> Uroporphyrinogen III. Hydroxymethylbilane <=> Uroporphyrinogen III + H2O (R03165, EC 4.2.1.75). Catalysed by uroporphyrinogen III methyltransferase / synthase: hemDX (FNZ07_18860).
7) Uroporphyrinogen III <=> Coproporphyrinogen III. Uroporphyrinogen III <=> Coproporphyrinogen III + 4 CO2 (R03197, EC 4.1.1.37). Catalysed by uroporphyrinogen decarboxylase: FNZ07_33135.
8) Coproporphyrinogen III <=> Protoporphyrinogen IX. Coproporphyrinogen III + Oxygen <=> Protoporphyrinogen IX + 2 CO2 + 2 H2O (R03220, EC 1.3.3.3). Catalysed by coproporphyrinogen III oxidase: hemF (FNZ07_19450).
9) Protoporphyrinogen IX <=> Protoporphyrin. Protoporphyrinogen IX + 3 Acceptor <=> Protoporphyrin + 3 Reduced acceptor (R12605, EC 1.3.99.-). Catalysed by protoporphyrinogen IX oxidase: FNZ07_15960.
10) Protoporphyrin <=> Heme. Protoporphyrin + Fe2+ <=> Heme + 2 H+ (R00310, EC 4.98.1.1). Catalysed by protoporphyrin/coproporphyrin ferrochelatase: FNZ07_16350.

Cobalamin biosynthesis, cobyrinate a,c-diamide => cobalamin (module M00122, complete in this genome):
1) Cob(II)yrinate a,c diamide <=> Adenosyl cobyrinate a,c diamide. 2 ATP + 2 Cob(II)yrinate a,c diamide + [Reduced NADPH---hemoprotein reductase] <=> 2 Triphosphate + 2 Adenosyl cobyrinate a,c diamide + [Oxidized NADPH---hemoprotein reductase] (R12184, EC 2.5.1.17). Catalysed by cob(I)alamin adenosyltransferase: FNZ07_16305; cob(I)alamin adenosyltransferase: cobO (FNZ07_10830).
2) Adenosyl cobyrinate a,c diamide <=> Adenosyl cobyrinate hexaamide. Adenosyl cobyrinate a,c diamide + 4 L-Glutamine + 4 ATP + 4 H2O <=> Adenosyl cobyrinate hexaamide + 4 L-Glutamate + 4 Orthophosphate + 4 ADP (R05225, EC 6.3.5.10). Catalysed by adenosylcobyric acid synthase: FNZ07_18710.
3) Adenosyl cobyrinate hexaamide <=> Adenosyl cobinamide. ATP + Adenosyl cobyrinate hexaamide + (R)-1-Aminopropan-2-ol <=> ADP + Orthophosphate + Adenosyl cobinamide (R07302, EC 6.3.1.10). Catalysed by cobalamin biosynthesis protein CobC: FNZ07_18695; adenosylcobinamide-phosphate synthase: FNZ07_18700, FNZ07_27825.
4) Adenosyl cobinamide <=> Adenosyl cobinamide phosphate. Adenosyl cobinamide + ATP <=> Adenosyl cobinamide phosphate + ADP (R05221, EC 2.7.1.156). Catalysed by adenosylcobinamide kinase / adenosylcobinamide-phosphate guanylyltransferase: cobU (FNZ07_18705). Alternatively: Adenosyl cobinamide + GTP <=> Adenosyl cobinamide phosphate + GDP (R06558, EC 2.7.1.156). Catalysed by adenosylcobinamide kinase / adenosylcobinamide-phosphate guanylyltransferase: cobU.
* Alternative to steps 3-4: Adenosyl cobyrinate hexaamide <=> Adenosyl cobinamide phosphate. Adenosyl cobyrinate hexaamide + D-1-Aminopropan-2-ol O-phosphate + ATP <=> Adenosyl cobinamide phosphate + ADP + Orthophosphate (R06529, EC 6.3.1.10). Catalysed by cobalamin biosynthesis protein CobC: FNZ07_18695; adenosylcobinamide-phosphate synthase: FNZ07_18700, FNZ07_27825.
5) Adenosyl cobinamide phosphate <=> Adenosine-GDP-cobinamide. Adenosyl cobinamide phosphate + GTP <=> Adenosine-GDP-cobinamide + Diphosphate (R05222, EC 2.7.7.62). Catalysed by adenosylcobinamide kinase / adenosylcobinamide-phosphate guanylyltransferase: cobU.
6) New starting compound: Dimethylbenzimidazole <=> N1-(5-Phospho-alpha-D-ribosyl)-5,6-dimethylbenzimidazole. Nicotinate D-ribonucleotide + Dimethylbenzimidazole <=> Nicotinate + N1-(5-Phospho-alpha-D-ribosyl)-5,6-dimethylbenzimidazole + H+ (R04148, EC 2.4.2.21). Catalysed by nicotinate-nucleotide--dimethylbenzimidazole phosphoribosyltransferase: cobT (FNZ07_18675).
7) N1-(5-Phospho-alpha-D-ribosyl)-5,6-dimethylbenzimidazole <=> alpha-Ribazole. N1-(5-Phospho-alpha-D-ribosyl)-5,6-dimethylbenzimidazole + H2O <=> alpha-Ribazole + Orthophosphate (R04594, EC 3.1.3.73). Catalysed by alpha-ribazole phosphatase: cobC (FNZ07_18685).
8) Adenosine-GDP-cobinamide + alpha-Ribazole <=> Cobamide coenzyme. Cobamide coenzyme + GMP <=> Adenosine-GDP-cobinamide + alpha-Ribazole (R05223, EC 2.7.8.26). Catalysed by adenosylcobinamide-GDP ribazoletransferase: FNZ07_18680.

Gluconeogenesis, oxaloacetate => fructose-6P (module M00003, complete in this genome):
1) Oxaloacetate <=> Phosphoenolpyruvate. GTP + Oxaloacetate <=> GDP + Phosphoenolpyruvate + CO2 (R00431, EC 4.1.1.32). Catalysed by phosphoenolpyruvate carboxykinase (GTP): FNZ07_13830. Alternatively: ITP + Oxaloacetate <=> IDP + Phosphoenolpyruvate + CO2 (R00726, EC 4.1.1.32). Catalysed by phosphoenolpyruvate carboxykinase (GTP): FNZ07_13830.
2) Phosphoenolpyruvate <=> 2-Phospho-D-glycerate. 2-Phospho-D-glycerate <=> Phosphoenolpyruvate + H2O (R00658, EC 4.2.1.11). Catalysed by enolase 1/2/3: FNZ07_25265.
3) 2-Phospho-D-glycerate <=> 3-Phospho-D-glycerate (R01518, EC 5.4.2.11). Catalysed by 2,3-bisphosphoglycerate-dependent phosphoglycerate mutase: gpmA (FNZ07_15260); 2,3-bisphosphoglycerate-dependent phosphoglycerate mutase: FNZ07_16080.
4) 3-Phospho-D-glycerate <=> 3-Phospho-D-glyceroyl phosphate. ATP + 3-Phospho-D-glycerate <=> ADP + 3-Phospho-D-glyceroyl phosphate (R01512, EC 2.7.2.3). Catalysed by phosphoglycerate kinase: FNZ07_29980.
5) 3-Phospho-D-glyceroyl phosphate <=> D-Glyceraldehyde 3-phosphate. D-Glyceraldehyde 3-phosphate + Orthophosphate + NAD+ <=> 3-Phospho-D-glyceroyl phosphate + NADH + H+ (R01061, EC 1.2.1.12). Catalysed by glyceraldehyde 3-phosphate dehydrogenase (phosphorylating): gap (FNZ07_15910).
6) D-Glyceraldehyde 3-phosphate <=> Glycerone phosphate (R01015, EC 5.3.1.1). Catalysed by triosephosphate isomerase (TIM): FNZ07_19765.
7) Glycerone phosphate + D-Glyceraldehyde 3-phosphate <=> D-Fructose 1,6-bisphosphate. D-Fructose 1,6-bisphosphate <=> Glycerone phosphate + D-Glyceraldehyde 3-phosphate (R01068, EC 4.1.2.13). Catalysed by fructose-bisphosphate aldolase, class I: FNZ07_00945; fructose-bisphosphate aldolase, class II: FNZ07_29970.
8) D-Fructose 1,6-bisphosphate <=> D-Fructose 6-phosphate. D-Fructose 1,6-bisphosphate + H2O <=> D-Fructose 6-phosphate + Orthophosphate (R00762, EC 3.1.3.11). Catalysed by fructose-1,6-bisphosphatase I: FNZ07_28255.

Ubiquinone biosynthesis, prokaryotes, chorismate (+ polyprenyl-PP) => ubiquinol (module M00117, complete in this genome):
1) Chorismate <=> 4-Hydroxybenzoate. 4-Hydroxybenzoate + Pyruvate <=> Chorismate (R01302, EC 4.1.3.40). Catalysed by chorismate lyase: FNZ07_19185.
2) 4-Hydroxybenzoate + all-trans-Polyprenyl diphosphate <=> 4-Hydroxy-3-polyprenylbenzoate. all-trans-Polyprenyl diphosphate + 4-Hydroxybenzoate <=> 4-Hydroxy-3-polyprenylbenzoate + Diphosphate (R05000, EC 2.5.1.39). Catalysed by 4-hydroxybenzoate polyprenyltransferase: FNZ07_16270.
3) 4-Hydroxy-3-polyprenylbenzoate <=> 2-Polyprenylphenol. 2-Polyprenylphenol + CO2 <=> 4-Hydroxy-3-polyprenylbenzoate (R04985, EC 4.1.1.98). Catalysed by 4-hydroxy-3-polyprenylbenzoate decarboxylase: FNZ07_28730; flavin prenyltransferase: FNZ07_31180.
4) 2-Polyprenylphenol <=> 2-Polyprenyl-6-hydroxyphenol. 2-Polyprenylphenol + NADPH + H+ + Oxygen <=> 2-Polyprenyl-6-hydroxyphenol + NADP+ + H2O (R08768, EC 1.14.13.240). Catalysed by 2-polyprenylphenol 6-hydroxylase: FNZ07_31080.
5) 2-Polyprenyl-6-hydroxyphenol <=> 2-Polyprenyl-6-methoxyphenol. 2-Polyprenyl-6-hydroxyphenol + S-Adenosyl-L-methionine <=> 2-Polyprenyl-6-methoxyphenol + S-Adenosyl-L-homocysteine (R08769, EC 2.1.1.222). Catalysed by 2-polyprenyl-6-hydroxyphenyl methylase / 3-demethylubiquinone-9 3-methyltransferase: ubiG (FNZ07_28015).
6) 2-Polyprenyl-6-methoxyphenol <=> 2-Methoxy-6-all-trans-polyprenyl-1,4-benzoquinol. 2-Polyprenyl-6-methoxyphenol + Oxygen <=> 2-Methoxy-6-all-trans-polyprenyl-1,4-benzoquinol + H2O (R12658, EC 1.14.13.-). Catalysed by 2-octaprenyl-6-methoxyphenol hydroxylase: FNZ07_16120.
7) 2-Methoxy-6-all-trans-polyprenyl-1,4-benzoquinol <=> 5-Methoxy-2-methyl-3-(all-trans-polyprenyl)benzene-1,4-diol. S-Adenosyl-L-methionine + 2-Methoxy-6-all-trans-polyprenyl-1,4-benzoquinol <=> S-Adenosyl-L-homocysteine + 5-Methoxy-2-methyl-3-(all-trans-polyprenyl)benzene-1,4-diol (R09737, EC 2.1.1.201). Catalysed by demethylmenaquinone methyltransferase / 2-methoxy-6-polyprenyl-1,4-benzoquinol methylase: ubiE (FNZ07_30580).
8) 5-Methoxy-2-methyl-3-(all-trans-polyprenyl)benzene-1,4-diol <=> 3-Demethylubiquinol. 5-Methoxy-2-methyl-3-(all-trans-polyprenyl)benzene-1,4-diol + Reduced acceptor + Oxygen <=> 3-Demethylubiquinol + Acceptor + H2O (R12067, EC 1.14.99.60). Catalysed by 3-demethoxyubiquinol 3-hydroxylase: FNZ07_07215, coq7 (FNZ07_30930).
9) 3-Demethylubiquinol <=> Ubiquinol. S-Adenosyl-L-methionine + 3-Demethylubiquinol <=> S-Adenosyl-L-homocysteine + Ubiquinol (R12657, EC 2.1.1.64). Catalysed by 2-polyprenyl-6-hydroxyphenyl methylase / 3-demethylubiquinone-9 3-methyltransferase: ubiG.

Methylcitrate cycle (module M00982, complete in this genome):
1) Oxaloacetate + Propanoyl-CoA <=> 2-Methylcitrate. 2-Methylcitrate + CoA <=> Propanoyl-CoA + Oxaloacetate + H2O (R00931, EC 2.3.3.5). Catalysed by 2-methylcitrate synthase: prpC.
2) 2-Methylcitrate <=> 2-Methyl-trans-aconitate. 2-Methylcitrate <=> 2-Methyl-trans-aconitate + H2O (R11263, EC 4.2.1.117). Catalysed by 2-methylcitrate dehydratase (2-methyl-trans-aconitate forming): acnD (FNZ07_10635).
3) 2-Methyl-trans-aconitate <=> (Z)-But-2-ene-1,2,3-tricarboxylate (R11264, EC 5.3.3.-). Catalysed by 2-methylaconitate isomerase: FNZ07_05150, prpF (FNZ07_10630).
* Alternative to steps 2-3: 2-Methylcitrate <=> (Z)-But-2-ene-1,2,3-tricarboxylate. 2-Methylcitrate <=> (Z)-But-2-ene-1,2,3-tricarboxylate + H2O (R04424, EC 4.2.1.79). Catalysed by 2-methylcitrate dehydratase: FNZ07_06010, FNZ07_07390.
4) (Z)-But-2-ene-1,2,3-tricarboxylate <=> (2S,3R)-3-Hydroxybutane-1,2,3-tricarboxylate. (2S,3R)-3-Hydroxybutane-1,2,3-tricarboxylate <=> (Z)-But-2-ene-1,2,3-tricarboxylate + H2O (R04425, EC 4.2.1.99). Catalysed by aconitate hydratase A / 2-methylisocitrate dehydratase: acnA.
5) (2S,3R)-3-Hydroxybutane-1,2,3-tricarboxylate <=> Succinate. (2S,3R)-3-Hydroxybutane-1,2,3-tricarboxylate <=> Pyruvate + Succinate (R00409, EC 4.1.3.30). Catalysed by isocitrate/methylisocitrate lyase: aceA (FNZ07_24870); methylisocitrate lyase: prpB (FNZ07_10645).
6) Succinate <=> Fumarate. Reaction R02164 (FNZ07_06050, FNZ07_06055, sdhC, sdhD), as in step 8 of module M00009.
7) Fumarate <=> (S)-Malate. Reaction R01082 (FNZ07_20140, fumC), as in step 9 of module M00009.
8) (S)-Malate <=> Oxaloacetate. Reaction R00342 (FNZ07_06030), as in step 10 of module M00009.

Deoxyribonucleotide biosynthesis, ADP/GDP/CDP/UDP => dATP/dGTP/dCTP/dUTP (module M00053, complete in this genome):
1) ADP <=> dADP. dADP + Thioredoxin disulfide + H2O <=> Thioredoxin + ADP (R02017, EC 1.17.4.1). Catalysed by ribonucleoside-diphosphate reductase alpha chain: FNZ07_10340, FNZ07_30705; ribonucleoside-diphosphate reductase beta chain: FNZ07_30700.
2) dADP <=> dATP. ATP + dADP <=> ADP + dATP (R01137, EC 2.7.4.6). Catalysed by nucleoside-diphosphate kinase: FNZ07_25185.
3) New starting compound: GDP <=> dGDP. dGDP + Thioredoxin disulfide + H2O <=> GDP + Thioredoxin (R02019, EC 1.17.4.1). Catalysed by ribonucleoside-diphosphate reductase alpha chain: FNZ07_10340, FNZ07_30705; ribonucleoside-diphosphate reductase beta chain: FNZ07_30700.
4) dGDP <=> dGTP. ATP + dGDP <=> ADP + dGTP (R01857, EC 2.7.4.6). Catalysed by nucleoside-diphosphate kinase: FNZ07_25185.
5) New starting compound: CDP <=> dCDP. dCDP + Thioredoxin disulfide + H2O <=> Thioredoxin + CDP (R02024, EC 1.17.4.1). Catalysed by ribonucleoside-diphosphate reductase alpha chain: FNZ07_10340, FNZ07_30705; ribonucleoside-diphosphate reductase beta chain: FNZ07_30700.
6) dCDP <=> dCTP. ATP + dCDP <=> ADP + dCTP (R02326, EC 2.7.4.6). Catalysed by nucleoside-diphosphate kinase: FNZ07_25185.
7) New starting compound: UDP <=> dUDP. dUDP + Thioredoxin disulfide + H2O <=> Thioredoxin + UDP (R02018, EC 1.17.4.1). Catalysed by ribonucleoside-diphosphate reductase alpha chain: FNZ07_10340, FNZ07_30705; ribonucleoside-diphosphate reductase beta chain: FNZ07_30700.
8) dUDP <=> dUTP. ATP + dUDP <=> ADP + dUTP (R02331, EC 2.7.4.6). Catalysed by nucleoside-diphosphate kinase: FNZ07_25185.

PreQ1 biosynthesis, GTP => 7-Aminomethyl-7-deazaguanine (module M00988, complete in this genome):
1) GTP <=> Formamidopyrimidine nucleoside triphosphate. Reaction R00428 (folE, FNZ07_06495), as in step 1 of module M00126.
2) Formamidopyrimidine nucleoside triphosphate <=> 2,5-Diaminopyrimidine nucleoside triphosphate. Reaction R05046 (folE, FNZ07_06495), as in step 2 of module M00126.
3) 2,5-Diaminopyrimidine nucleoside triphosphate <=> 2,5-Diamino-6-(5'-triphosphoryl-3',4'-trihydroxy-2'-oxopentyl)-amino-4-oxopyrimidine. Reaction R05048 (folE, FNZ07_06495), as in step 3 of module M00126.
4) 2,5-Diamino-6-(5'-triphosphoryl-3',4'-trihydroxy-2'-oxopentyl)-amino-4-oxopyrimidine <=> 7,8-Dihydroneopterin 3'-triphosphate. Reaction R04639 (folE, FNZ07_06495), as in step 4 of module M00126.
5) 7,8-Dihydroneopterin 3'-triphosphate <=> 6-Carboxy-5,6,7,8-tetrahydropterin. 7,8-Dihydroneopterin 3'-triphosphate + H2O <=> 6-Carboxy-5,6,7,8-tetrahydropterin + Acetaldehyde + Triphosphate (R09959, EC 4.1.2.50). Catalysed by 6-pyruvoyltetrahydropterin/6-carboxytetrahydropterin synthase: queD (FNZ07_13910).
6) 6-Carboxy-5,6,7,8-tetrahydropterin <=> 7-Carboxy-7-carbaguanine. 6-Carboxy-5,6,7,8-tetrahydropterin <=> 7-Carboxy-7-carbaguanine + Ammonia (R10002, EC 4.3.99.3). Catalysed by 7-carboxy-7-deazaguanine synthase: queE (FNZ07_13905).
7) 7-Carboxy-7-carbaguanine <=> 7-Cyano-7-carbaguanine. 2 ATP + Ammonia + 7-Carboxy-7-carbaguanine <=> 2 AMP + 2 Diphosphate + 7-Cyano-7-carbaguanine (R09978, EC 6.3.4.20). Catalysed by 7-cyano-7-deazaguanine synthase: queC (FNZ07_13900).
8) 7-Cyano-7-carbaguanine <=> 7-Aminomethyl-7-carbaguanine. 7-Aminomethyl-7-carbaguanine + 2 NADP+ <=> 7-Cyano-7-carbaguanine + 2 NADPH + 2 H+ (R07605, EC 1.7.1.13). Catalysed by 7-cyano-7-deazaguanine reductase: queF (FNZ07_30610).

Shikimate pathway, phosphoenolpyruvate + erythrose-4P => chorismate (module M00022, complete in this genome):
1) Phosphoenolpyruvate + D-Erythrose 4-phosphate <=> 2-Dehydro-3-deoxy-D-arabino-heptonate 7-phosphate. Phosphoenolpyruvate + D-Erythrose 4-phosphate + H2O <=> 2-Dehydro-3-deoxy-D-arabino-heptonate 7-phosphate + Orthophosphate (R01826, EC 2.5.1.54). Catalysed by 3-deoxy-7-phosphoheptulonate synthase: FNZ07_03435, FNZ07_04455, aroG (FNZ07_16310), FNZ07_29080.
2) 2-Dehydro-3-deoxy-D-arabino-heptonate 7-phosphate <=> 3-Dehydroquinate. 2-Dehydro-3-deoxy-D-arabino-heptonate 7-phosphate <=> 3-Dehydroquinate + Orthophosphate (R03083, EC 4.2.3.4). Catalysed by 3-dehydroquinate synthase: aroB (FNZ07_31580).
3) 3-Dehydroquinate <=> 3-Dehydroshikimate. 3-Dehydroquinate <=> 3-Dehydroshikimate + H2O (R03084, EC 4.2.1.10). Catalysed by 3-dehydroquinate dehydratase II: aroQ (FNZ07_30650).
4) 3-Dehydroshikimate <=> Shikimate. Shikimate + NADP+ <=> 3-Dehydroshikimate + NADPH + H+ (R02413, EC 1.1.1.25). Catalysed by shikimate dehydrogenase: aroE (FNZ07_30620).
5) Shikimate <=> Shikimate 3-phosphate. ATP + Shikimate <=> ADP + Shikimate 3-phosphate (R02412, EC 2.7.1.71). Catalysed by shikimate kinase: FNZ07_31585.
6) Shikimate 3-phosphate <=> 5-O-(1-Carboxyvinyl)-3-phosphoshikimate. Phosphoenolpyruvate + Shikimate 3-phosphate <=> Orthophosphate + 5-O-(1-Carboxyvinyl)-3-phosphoshikimate (R03460, EC 2.5.1.19). Catalysed by 3-phosphoshikimate 1-carboxyvinyltransferase: aroA (FNZ07_27975).
7) 5-O-(1-Carboxyvinyl)-3-phosphoshikimate <=> Chorismate. 5-O-(1-Carboxyvinyl)-3-phosphoshikimate <=> Chorismate + Orthophosphate (R01714, EC 4.2.3.5). Catalysed by chorismate synthase: aroC (FNZ07_26840).

Betaine degradation, bacteria, betaine => pyruvate (module M00975, complete in this genome):
1) Betaine <=> N,N-Dimethylglycine. Betaine + NADH + H+ + Oxygen <=> N,N-Dimethylglycine + NAD+ + Formaldehyde + H2O (R13016, EC 1.14.13.251). Catalysed by glycine betaine monooxygenase A: FNZ07_10385; glycine betaine monooxygenase B: FNZ07_10390.
2) N,N-Dimethylglycine <=> Sarcosine. N,N-Dimethylglycine + 2 Oxidized ferredoxin + H2O <=> Sarcosine + Formaldehyde + 2 Reduced ferredoxin + 2 H+ (R13028, EC 1.5.7.3). Catalysed by N,N-dimethylglycine/sarcosine dehydrogenase: FNZ07_10365; N,N-dimethylglycine/sarcosine dehydrogenase ferredoxin subunit: FNZ07_10370; N,N-dimethylglycine/sarcosine catabolism electron transfer flavoprotein subunit alpha: FNZ07_10375; N,N-dimethylglycine/sarcosine catabolism electron transfer flavoprotein subunit beta: FNZ07_10380.
3) Sarcosine <=> Glycine. Sarcosine + H2O + Oxygen <=> Glycine + Formaldehyde + Hydrogen peroxide (R00610, EC 1.5.3.1). Catalysed by sarcosine oxidase, subunit alpha: FNZ07_10090; sarcosine oxidase, subunit beta: FNZ07_10080; sarcosine oxidase, subunit delta: FNZ07_10085; sarcosine oxidase, subunit gamma: FNZ07_10095. Alternatively: Sarcosine + Tetrahydrofolate + Oxygen <=> Glycine + 5,10-Methylenetetrahydrofolate + Hydrogen peroxide (R12967, EC 1.5.3.24). Catalysed by sarcosine oxidase, subunit alpha: FNZ07_10090; sarcosine oxidase, subunit beta: FNZ07_10080; sarcosine oxidase, subunit delta: FNZ07_10085; sarcosine oxidase, subunit gamma: FNZ07_10095. Alternatively: Sarcosine + 2 Oxidized ferredoxin + H2O <=> Glycine + Formaldehyde + 2 Reduced ferredoxin + 2 H+ (R13029, EC 1.5.7.3). Catalysed by N,N-dimethylglycine/sarcosine dehydrogenase: FNZ07_10365; N,N-dimethylglycine/sarcosine dehydrogenase ferredoxin subunit: FNZ07_10370; N,N-dimethylglycine/sarcosine catabolism electron transfer flavoprotein subunit alpha: FNZ07_10375; N,N-dimethylglycine/sarcosine catabolism electron transfer flavoprotein subunit beta: FNZ07_10380.
4) Glycine <=> L-Serine. 5,10-Methylenetetrahydrofolate + Glycine + H2O <=> Tetrahydrofolate + L-Serine (R00945, EC 2.1.2.1). Catalysed by glycine hydroxymethyltransferase: FNZ07_10350, FNZ07_16605.
5) L-Serine <=> Pyruvate. L-Serine <=> Pyruvate + Ammonia (R00220, EC 4.3.1.17, 4.3.1.19). Catalysed by L-serine dehydratase: FNZ07_10075, FNZ07_33085; threonine dehydratase: FNZ07_05510, FNZ07_22435, ilvA (FNZ07_30600); L-serine/L-threonine ammonia-lyase: FNZ07_21170.

UDP-MurNAc biosynthesis, Fru-6P => UDP-MurNAc (module M00995, complete in this genome):
1) D-Fructose 6-phosphate <=> D-Glucosamine 6-phosphate. L-Glutamine + D-Fructose 6-phosphate <=> L-Glutamate + D-Glucosamine 6-phosphate (R00768, EC 2.6.1.16). Catalysed by glutamine---fructose-6-phosphate transaminase (isomerizing): glmS (FNZ07_03885), FNZ07_15390, glmS (FNZ07_32260).
2) D-Glucosamine 6-phosphate <=> alpha-D-Glucosamine 1-phosphate. alpha-D-Glucosamine 1-phosphate <=> D-Glucosamine 6-phosphate (R02060, EC 5.4.2.10). Catalysed by phosphoglucosamine mutase: glmM (FNZ07_27025).
3) alpha-D-Glucosamine 1-phosphate <=> N-Acetyl-alpha-D-glucosamine 1-phosphate. Acetyl-CoA + alpha-D-Glucosamine 1-phosphate <=> CoA + N-Acetyl-alpha-D-glucosamine 1-phosphate (R05332, EC 2.3.1.157). Catalysed by bifunctional UDP-N-acetylglucosamine pyrophosphorylase / glucosamine-1-phosphate N-acetyltransferase: glmU (FNZ07_32265).
4) N-Acetyl-alpha-D-glucosamine 1-phosphate <=> UDP-N-acetyl-alpha-D-glucosamine. UTP + N-Acetyl-alpha-D-glucosamine 1-phosphate <=> Diphosphate + UDP-N-acetyl-alpha-D-glucosamine (R00416, EC 2.7.7.23). Catalysed by bifunctional UDP-N-acetylglucosamine pyrophosphorylase / glucosamine-1-phosphate N-acetyltransferase: glmU.
5) UDP-N-acetyl-alpha-D-glucosamine <=> UDP-N-acetyl-3-(1-carboxyvinyl)-D-glucosamine. Phosphoenolpyruvate + UDP-N-acetyl-alpha-D-glucosamine <=> UDP-N-acetyl-3-(1-carboxyvinyl)-D-glucosamine + Orthophosphate (R00660, EC 2.5.1.7). Catalysed by UDP-N-acetylglucosamine 1-carboxyvinyltransferase: FNZ07_02460, murA (FNZ07_31415).
